Biosynthesis of various plant secondary metabolites - Streptomyces sp. Go-475
KEGG pathway stpg00999
Organism: Streptomyces sp. Go-475 (Prokaryotes > Bacteria > Actinomycetota > Streptomyces)
The steps and any description are KEGG's general ones. This genome's genes are matched to them by orthology.
Only part of this genome's gene assignments is listed here.
Class: Metabolism > Biosynthesis of other secondary metabolites

Reactions:
- L-Methionine => S-Adenosyl-L-methionine. Orthophosphate + Diphosphate + S-Adenosyl-L-methionine <=> ATP + L-Methionine + H2O (R00177, EC 2.5.1.6). Catalysed by S-adenosylmethionine synthetase: metK1 (C1703_05950), metK2 (C1703_32285).
- cis-beta-D-Glucosyl-2-hydroxycinnamate => cis-2-Hydroxycinnamate. cis-beta-D-Glucosyl-2-hydroxycinnamate + H2O <=> cis-2-Hydroxycinnamate + D-Glucose (R04998, EC 3.2.1.21). Catalysed by beta-glucosidase: bglB3 (C1703_12320), C1703_14035.
